Enterobacter_cloacae (RamanLab/Metabolic-Modelling-of-the-ISS-Microbiome): Citric Acid Cycle
Organism: Enterobacter cloacae
3 reactions and 6 genes.
The model file names no subsystems; reactions are grouped by the subsystem or pathway that their identifiers have in BiGG, VMH, KEGG or MetaCyc, so a group may be only a fragment of its pathway.

1. citrate hydroxymutase (rxn00973_c0), EC 4.2.1.3
   Citrate ⇌ Isocitrate  (cytosol)
   Genes: B1H42_01390 and B1H42_02170

2. Malate dehydrogenase (menaquinone 8 as acceptor) (rxn08901_c0), EC 1.1.99.16
   L-Malate + Menaquinone 8 → Oxaloacetate + Menaquinol 8  (cytosol)
   Genes: B1H42_05175

3. citrate oxaloacetate-lyase (forming acetate from the pro-S carboxymethyl group of citrate) (rxn00265_c0), EC 4.1.3.6
   Citrate ⇌ Acetate + Oxaloacetate  (cytosol)
   Genes: B1H42_01415 or B1H42_01410 or B1H42_01420

Genes: B1H42_01390, B1H42_02170, B1H42_05175, B1H42_01415, B1H42_01410, B1H42_01420